Organism: Homo sapiens
Category: Metabolite Pathway / Metabolic

Description
A triglyceride (TG, triacylglycerol, TAG, or triacylglyceride) is an ester derived from glycerol and three fatty acids. Triglycerides are the main constituents of body fat in humans and other animals, as well as vegetable fat. They are also present in the blood to enable the bidirectional transference of adipose fat and blood glucose from the liver, and are a major component of human skin oils. (Wikipedia) De novo biosynthesis of triglycerides is also known as the phosphatidic acid pathway, and it is mainly associated with the liver and adipose tissue. All membrane-localized enzymes are coloured dark green in the image. First, dihydroxyacetone phosphate (or glycerone phosphate) from glycolysis is used by the cytosolic enzyme glycerol-3-phosphate dehydrogenase [NAD(+)] to synthesize sn-glycerol 3-phosphate. Second, the mitochondrial outer membrane enzyme glycerol-3-phosphate acyltransferase esterifies an acyl-group to the sn-1 position of sn-glycerol 3-phosphate to form 1-acyl-sn-glycerol 3-phosphate (lysophosphatidic acid or LPA). The next three steps are localized to the endoplasmic reticulum membrane. The enzyme 1-acyl-sn-glycerol-3-phosphate acyltransferase converts LPA into phosphatidic acid (1,2-diacyl-sn-glycerol 3-phosphate) by esterifying an acyl-group to the sn-2 position of the glycerol backbone. Next, magnesium-dependent phosphatidate phosphatase catalyzes the conversion of phosphatidic acid into diacylglycerol. Last, the enzyme diacylglycerol O-acyltransferase synthesizes triacylglycerol from diacylglycerol and a fatty acyl-CoA.

Reactions
1. NADH + Dihydroxyacetone phosphate + Hydrogen Ion => NAD + Glycerol 3-phosphate; catalyst: Glycerol-3-phosphate dehydrogenase [NAD(+)], cytoplasmic (GPD1)
2. Eicosanoyl-CoA + Glycerol 3-phosphate => Coenzyme A + LPA(20:0/0:0); catalyst: Glycerol-3-phosphate acyltransferase 1, mitochondrial (GPAM)
3. LPA(20:0/0:0) + Osbondoyl-CoA => Coenzyme A + PA(20:0/22:5(4Z,7Z,10Z,13Z,16Z)); catalyst: 1-acyl-sn-glycerol-3-phosphate acyltransferase alpha (AGPAT1)
4. Water + PA(20:0/22:5(4Z,7Z,10Z,13Z,16Z)) => DG(20:0/22:5(4Z,7Z,10Z,13Z,16Z)/0:0) + Phosphate; catalyst: Phosphatidate phosphatase LPIN1 (LPIN1)
5. DG(20:0/22:5(4Z,7Z,10Z,13Z,16Z)/0:0) + Arachidonyl-CoA => Coenzyme A + TG(20:0/22:5(4Z,7Z,10Z,13Z,16Z)/20:4(5Z,8Z,11Z,14Z)); catalyst: Diacylglycerol O-acyltransferase 1 (DGAT1)

Linked pathways
Glycolysis via Dihydroxyacetone phosphate

Proteins
Glycerol-3-phosphate acyltransferase 1, mitochondrial (GPAM, Q9HCL2); Glycerol-3-phosphate dehydrogenase [NAD(+)], cytoplasmic (GPD1, P21695); 1-acyl-sn-glycerol-3-phosphate acyltransferase alpha (AGPAT1, Q99943); Diacylglycerol O-acyltransferase 1 (DGAT1, O75907); Phosphatidate phosphatase LPIN1 (LPIN1, Q14693)

Metabolites
Arachidonyl-CoA; Coenzyme A; DG(20:0/22:5(4Z,7Z,10Z,13Z,16Z)/0:0); Dihydroxyacetone phosphate; Eicosanoyl-CoA; Glycerol 3-phosphate; Hydrogen Ion; LPA(20:0/0:0); NAD; NADH; Osbondoyl-CoA; PA(20:0/22:5(4Z,7Z,10Z,13Z,16Z)); Phosphate; TG(20:0/22:5(4Z,7Z,10Z,13Z,16Z)/20:4(5Z,8Z,11Z,14Z)); Water

References
PMID 18238778, PMID 21873652, PMID 16214399, PMID 8944226, PMID 24549054, PMID 7772607, PMID 14702039, PMID 17974005

Pathway: De Novo Triacylglycerol Biosynthesis TG(20:0/22:5(4Z,7Z,10Z,13Z,16Z)/20:4(5Z,8Z,11Z,14Z)) (SMP0019330, PW020205)